Selenoamino acid metabolism in Salmonella enterica subsp enterica serovar Agona str 29 O 08
Subsystem of AGORA2 Salmonella enterica subsp enterica serovar Agona str 29 O 08, a genome-scale metabolic model of Salmonella enterica subsp enterica serovar Agona str 29 O 08, version 2.01. It holds 3 reactions and 4 genes.

1. Se-Adenosylselenohomocysteine Hydrolase (SEAHCYSHYD), EC 3.3.1.1
   H2O + Se-Adenosylselenohomocysteine => Adenosine + Selenohomocysteine  (cytosol)
   Genes: WP_001007164.1
   MetaNetX MNXR4794

2. Selenophosphate Synthase (SELNPS), EC 2.7.9.3
   ATP + H2O + Selenide => AMP + phosphate + Selenophosphate  (cytosol)
   Genes: SA29_RS09065 or WP_000434528.1
   MetaNetX MNXR84186

3. selenocysteine synthase (SELCYSS), EC 2.9.1.1
   Selenophosphate + L-Seryl-tRNA(Sec) => H+ + phosphate + L-Selenocysteinyl-tRNA(Sec)  (cytosol)
   Genes: WP_000933973.1